Fatty acid metabolism - Pseudomonas sp. MT-1
KEGG pathway psmt01212
Organism: Pseudomonas sp. MT-1 (Prokaryotes > Bacteria > other Gammaproteobacteria > Pseudomonas)
Projected from a reference pathway through KEGG orthologs, so not all of it need apply to this organism.
Class: Pathway map

## Fatty acid biosynthesis, elongation (module M00083, complete in this genome)
(1) Acetyl-[acyl-carrier protein] + Malonyl-[acyl-carrier protein] => Acetoacetyl-[acp]. Acetyl-[acyl-carrier protein] + Malonyl-[acyl-carrier protein] <=> Acetoacetyl-[acp] + CO2 + Acyl-carrier protein (R04355, EC 2.3.1.179, 2.3.1.41). Catalysed by 3-oxoacyl-[acyl-carrier-protein] synthase I: MT1_2035, MT1_4216; 3-oxoacyl-[acyl-carrier-protein] synthase II: MT1_3232, MT1_4219.
(2) Acetoacetyl-[acp] => (3R)-3-Hydroxybutanoyl-[acyl-carrier protein]. (3R)-3-Hydroxybutanoyl-[acyl-carrier protein] + NADP+ <=> Acetoacetyl-[acp] + NADPH + H+ (R04533, EC 1.1.1.100). Catalysed by 3-oxoacyl-[acyl-carrier protein] reductase: MT1_1413, MT1_2309, MT1_3003, MT1_3234, MT1_4218.
(3) (3R)-3-Hydroxybutanoyl-[acyl-carrier protein] => But-2-enoyl-[acyl-carrier protein]. (3R)-3-Hydroxybutanoyl-[acyl-carrier protein] <=> But-2-enoyl-[acyl-carrier protein] + H2O (R04428, EC 4.2.1.59). Catalysed by 3-hydroxyacyl-[acyl-carrier protein] dehydratase / trans-2-decenoyl-[acyl-carrier protein] isomerase: MT1_2036; 3-hydroxyacyl-[acyl-carrier-protein] dehydratase: MT1_3332.
(4) But-2-enoyl-[acyl-carrier protein] => Butyryl-[acp]. Butyryl-[acp] + NAD+ <=> But-2-enoyl-[acyl-carrier protein] + NADH + H+ (R04429, EC 1.3.1.9). Catalysed by enoyl-[acyl-carrier protein] reductase I: MT1_2588. Alternatively: Butyryl-[acp] + NADP+ <=> But-2-enoyl-[acyl-carrier protein] + NADPH + H+ (R04430, EC 1.3.1.10). Catalysed by enoyl-[acyl-carrier protein] reductase I: MT1_2588.
(5) Butyryl-[acp] + Malonyl-[acyl-carrier protein] => 3-Oxohexanoyl-[acp]. Butyryl-[acp] + Malonyl-[acyl-carrier protein] <=> 3-Oxohexanoyl-[acp] + CO2 + Acyl-carrier protein (R04952, EC 2.3.1.179, 2.3.1.41). Catalysed by 3-oxoacyl-[acyl-carrier-protein] synthase I: MT1_2035, MT1_4216; 3-oxoacyl-[acyl-carrier-protein] synthase II: MT1_3232, MT1_4219.
(6) 3-Oxohexanoyl-[acp] => (3R)-3-Hydroxyhexanoyl-[acyl-carrier protein]. (3R)-3-Hydroxyhexanoyl-[acyl-carrier protein] + NADP+ <=> 3-Oxohexanoyl-[acp] + NADPH + H+ (R04953, EC 1.1.1.100). Catalysed by 3-oxoacyl-[acyl-carrier protein] reductase: MT1_1413, MT1_2309, MT1_3003, MT1_3234, MT1_4218.
(7) (3R)-3-Hydroxyhexanoyl-[acyl-carrier protein] => trans-Hex-2-enoyl-[acp]. (3R)-3-Hydroxyhexanoyl-[acyl-carrier protein] <=> trans-Hex-2-enoyl-[acp] + H2O (R04954, EC 4.2.1.59). Catalysed by 3-hydroxyacyl-[acyl-carrier protein] dehydratase / trans-2-decenoyl-[acyl-carrier protein] isomerase: MT1_2036; 3-hydroxyacyl-[acyl-carrier-protein] dehydratase: MT1_3332.
(8) trans-Hex-2-enoyl-[acp] => Hexanoyl-[acp]. Hexanoyl-[acp] + NAD+ <=> trans-Hex-2-enoyl-[acp] + NADH + H+ (R04955, EC 1.3.1.9). Catalysed by enoyl-[acyl-carrier protein] reductase I: MT1_2588. Alternatively: Hexanoyl-[acp] + NADP+ <=> trans-Hex-2-enoyl-[acp] + NADPH + H+ (R04956, EC 1.3.1.10). Catalysed by enoyl-[acyl-carrier protein] reductase I: MT1_2588.
(9) Hexanoyl-[acp] + Malonyl-[acyl-carrier protein] => 3-Oxooctanoyl-[acp]. Hexanoyl-[acp] + Malonyl-[acyl-carrier protein] <=> 3-Oxooctanoyl-[acp] + CO2 + Acyl-carrier protein (R04957, EC 2.3.1.179, 2.3.1.41). Catalysed by 3-oxoacyl-[acyl-carrier-protein] synthase I: MT1_2035, MT1_4216; 3-oxoacyl-[acyl-carrier-protein] synthase II: MT1_3232, MT1_4219.
(10) 3-Oxooctanoyl-[acp] => (3R)-3-Hydroxyoctanoyl-[acyl-carrier protein]. (3R)-3-Hydroxyoctanoyl-[acyl-carrier protein] + NADP+ <=> 3-Oxooctanoyl-[acp] + NADPH + H+ (R04536, EC 1.1.1.100). Catalysed by 3-oxoacyl-[acyl-carrier protein] reductase: MT1_1413, MT1_2309, MT1_3003, MT1_3234, MT1_4218.
(11) (3R)-3-Hydroxyoctanoyl-[acyl-carrier protein] => trans-Oct-2-enoyl-[acp]. (3R)-3-Hydroxyoctanoyl-[acyl-carrier protein] <=> trans-Oct-2-enoyl-[acp] + H2O (R04537, EC 4.2.1.59). Catalysed by 3-hydroxyacyl-[acyl-carrier protein] dehydratase / trans-2-decenoyl-[acyl-carrier protein] isomerase: MT1_2036; 3-hydroxyacyl-[acyl-carrier-protein] dehydratase: MT1_3332.
(12) trans-Oct-2-enoyl-[acp] => Octanoyl-[acp]. Octanoyl-[acp] + NAD+ <=> trans-Oct-2-enoyl-[acp] + NADH + H+ (R04958, EC 1.3.1.9). Catalysed by enoyl-[acyl-carrier protein] reductase I: MT1_2588. Alternatively: Octanoyl-[acp] + NADP+ <=> trans-Oct-2-enoyl-[acp] + NADPH + H+ (R04959, EC 1.3.1.10). Catalysed by enoyl-[acyl-carrier protein] reductase I: MT1_2588.
(13) Octanoyl-[acp] + Malonyl-[acyl-carrier protein] => 3-Oxodecanoyl-[acp]. Octanoyl-[acp] + Malonyl-[acyl-carrier protein] <=> 3-Oxodecanoyl-[acp] + CO2 + Acyl-carrier protein (R04960, EC 2.3.1.179, 2.3.1.41). Catalysed by 3-oxoacyl-[acyl-carrier-protein] synthase I: MT1_2035, MT1_4216; 3-oxoacyl-[acyl-carrier-protein] synthase II: MT1_3232, MT1_4219.
(14) 3-Oxodecanoyl-[acp] => (3R)-3-Hydroxydecanoyl-[acyl-carrier protein]. (3R)-3-Hydroxydecanoyl-[acyl-carrier protein] + NADP+ <=> 3-Oxodecanoyl-[acp] + NADPH (R04534, EC 1.1.1.100). Catalysed by 3-oxoacyl-[acyl-carrier protein] reductase: MT1_1413, MT1_2309, MT1_3003, MT1_3234, MT1_4218.
(15) (3R)-3-Hydroxydecanoyl-[acyl-carrier protein] => trans-Dec-2-enoyl-[acp]. (3R)-3-Hydroxydecanoyl-[acyl-carrier protein] <=> trans-Dec-2-enoyl-[acp] + H2O (R04535, EC 4.2.1.59). Catalysed by 3-hydroxyacyl-[acyl-carrier protein] dehydratase / trans-2-decenoyl-[acyl-carrier protein] isomerase: MT1_2036; 3-hydroxyacyl-[acyl-carrier-protein] dehydratase: MT1_3332.
(16) trans-Dec-2-enoyl-[acp] => Decanoyl-[acp]. Decanoyl-[acp] + NAD+ <=> trans-Dec-2-enoyl-[acp] + NADH + H+ (R04961, EC 1.3.1.9). Catalysed by enoyl-[acyl-carrier protein] reductase I: MT1_2588. Alternatively: Decanoyl-[acp] + NADP+ <=> trans-Dec-2-enoyl-[acp] + NADPH + H+ (R04962, EC 1.3.1.10). Catalysed by enoyl-[acyl-carrier protein] reductase I: MT1_2588.
(17) Decanoyl-[acp] + Malonyl-[acyl-carrier protein] => 3-Oxododecanoyl-[acp]. Decanoyl-[acp] + Malonyl-[acyl-carrier protein] <=> 3-Oxododecanoyl-[acp] + CO2 + Acyl-carrier protein (R04963, EC 2.3.1.179, 2.3.1.41). Catalysed by 3-oxoacyl-[acyl-carrier-protein] synthase I: MT1_2035, MT1_4216; 3-oxoacyl-[acyl-carrier-protein] synthase II: MT1_3232, MT1_4219.
(18) 3-Oxododecanoyl-[acp] => (3R)-3-Hydroxydodecanoyl-[acyl-carrier protein]. (3R)-3-Hydroxydodecanoyl-[acyl-carrier protein] + NADP+ <=> 3-Oxododecanoyl-[acp] + NADPH + H+ (R04964, EC 1.1.1.100). Catalysed by 3-oxoacyl-[acyl-carrier protein] reductase: MT1_1413, MT1_2309, MT1_3003, MT1_3234, MT1_4218.
(19) (3R)-3-Hydroxydodecanoyl-[acyl-carrier protein] => trans-Dodec-2-enoyl-[acp]. (3R)-3-Hydroxydodecanoyl-[acyl-carrier protein] <=> trans-Dodec-2-enoyl-[acp] + H2O (R04965, EC 4.2.1.59). Catalysed by 3-hydroxyacyl-[acyl-carrier protein] dehydratase / trans-2-decenoyl-[acyl-carrier protein] isomerase: MT1_2036; 3-hydroxyacyl-[acyl-carrier-protein] dehydratase: MT1_3332.
(20) trans-Dodec-2-enoyl-[acp] => Dodecanoyl-[acyl-carrier protein]. Dodecanoyl-[acyl-carrier protein] + NAD+ <=> trans-Dodec-2-enoyl-[acp] + NADH + H+ (R04724, EC 1.3.1.9). Catalysed by enoyl-[acyl-carrier protein] reductase I: MT1_2588. Alternatively: Dodecanoyl-[acyl-carrier protein] + NADP+ <=> trans-Dodec-2-enoyl-[acp] + NADPH + H+ (R04725, EC 1.3.1.10). Catalysed by enoyl-[acyl-carrier protein] reductase I: MT1_2588.
(21) Dodecanoyl-[acyl-carrier protein] + Malonyl-[acyl-carrier protein] => 3-Oxotetradecanoyl-[acp]. Dodecanoyl-[acyl-carrier protein] + Malonyl-[acyl-carrier protein] <=> 3-Oxotetradecanoyl-[acp] + CO2 + Acyl-carrier protein (R04726, EC 2.3.1.179, 2.3.1.41). Catalysed by 3-oxoacyl-[acyl-carrier-protein] synthase I: MT1_2035, MT1_4216; 3-oxoacyl-[acyl-carrier-protein] synthase II: MT1_3232, MT1_4219.
(22) 3-Oxotetradecanoyl-[acp] => (3R)-3-Hydroxytetradecanoyl-[acyl-carrier protein]. (3R)-3-Hydroxytetradecanoyl-[acyl-carrier protein] + NADP+ <=> 3-Oxotetradecanoyl-[acp] + NADPH + H+ (R04566, EC 1.1.1.100). Catalysed by 3-oxoacyl-[acyl-carrier protein] reductase: MT1_1413, MT1_2309, MT1_3003, MT1_3234, MT1_4218.
(23) (3R)-3-Hydroxytetradecanoyl-[acyl-carrier protein] => trans-Tetradec-2-enoyl-[acp]. (3R)-3-Hydroxytetradecanoyl-[acyl-carrier protein] <=> trans-Tetradec-2-enoyl-[acp] + H2O (R04568, EC 4.2.1.59). Catalysed by 3-hydroxyacyl-[acyl-carrier protein] dehydratase / trans-2-decenoyl-[acyl-carrier protein] isomerase: MT1_2036; 3-hydroxyacyl-[acyl-carrier-protein] dehydratase: MT1_3332.
(24) trans-Tetradec-2-enoyl-[acp] => Tetradecanoyl-[acp]. Tetradecanoyl-[acp] + NAD+ <=> trans-Tetradec-2-enoyl-[acp] + NADH + H+ (R04966, EC 1.3.1.9). Catalysed by enoyl-[acyl-carrier protein] reductase I: MT1_2588. Alternatively: Tetradecanoyl-[acp] + NADP+ <=> trans-Tetradec-2-enoyl-[acp] + NADPH + H+ (R04967, EC 1.3.1.10). Catalysed by enoyl-[acyl-carrier protein] reductase I: MT1_2588.
(25) Tetradecanoyl-[acp] + Malonyl-[acyl-carrier protein] => 3-Oxohexadecanoyl-[acp]. Tetradecanoyl-[acp] + Malonyl-[acyl-carrier protein] <=> 3-Oxohexadecanoyl-[acp] + CO2 + Acyl-carrier protein (R04968, EC 2.3.1.179, 2.3.1.41). Catalysed by 3-oxoacyl-[acyl-carrier-protein] synthase I: MT1_2035, MT1_4216; 3-oxoacyl-[acyl-carrier-protein] synthase II: MT1_3232, MT1_4219.
(26) 3-Oxohexadecanoyl-[acp] => (3R)-3-Hydroxypalmitoyl-[acyl-carrier protein]. (3R)-3-Hydroxypalmitoyl-[acyl-carrier protein] + NADP+ <=> 3-Oxohexadecanoyl-[acp] + NADPH + H+ (R04543, EC 1.1.1.100). Catalysed by 3-oxoacyl-[acyl-carrier protein] reductase: MT1_1413, MT1_2309, MT1_3003, MT1_3234, MT1_4218.
(27) (3R)-3-Hydroxypalmitoyl-[acyl-carrier protein] => trans-Hexadec-2-enoyl-[acp]. (3R)-3-Hydroxypalmitoyl-[acyl-carrier protein] <=> trans-Hexadec-2-enoyl-[acp] + H2O (R04544, EC 4.2.1.59). Catalysed by 3-hydroxyacyl-[acyl-carrier protein] dehydratase / trans-2-decenoyl-[acyl-carrier protein] isomerase: MT1_2036; 3-hydroxyacyl-[acyl-carrier-protein] dehydratase: MT1_3332.
(28) trans-Hexadec-2-enoyl-[acp] => Hexadecanoyl-[acp]. Hexadecanoyl-[acp] + NAD+ <=> trans-Hexadec-2-enoyl-[acp] + NADH + H+ (R04969, EC 1.3.1.9). Catalysed by enoyl-[acyl-carrier protein] reductase I: MT1_2588. Alternatively: Hexadecanoyl-[acp] + NADP+ <=> trans-Hexadec-2-enoyl-[acp] + NADPH + H+ (R04970, EC 1.3.1.10). Catalysed by enoyl-[acyl-carrier protein] reductase I: MT1_2588.

## beta-Oxidation (module M00087, complete in this genome)
(1) Palmitoyl-CoA => trans-Hexadec-2-enoyl-CoA. Palmitoyl-CoA + FAD <=> trans-Hexadec-2-enoyl-CoA + FADH2 (R01279, EC 1.3.8.7, 1.3.99.-). Catalysed by acyl-CoA dehydrogenase: MT1_1618, MT1_2616, MT1_3924; acyl-CoA dehydrogenase: MT1_2846.
(2) trans-Hexadec-2-enoyl-CoA <=> (S)-3-Hydroxyhexadecanoyl-CoA. (S)-3-Hydroxyhexadecanoyl-CoA <=> trans-Hexadec-2-enoyl-CoA + H2O (R04738, EC 4.2.1.17). Catalysed by 3-hydroxyacyl-CoA dehydrogenase / enoyl-CoA hydratase / 3-hydroxybutyryl-CoA epimerase / enoyl-CoA isomerase: MT1_2951.
(3) (S)-3-Hydroxyhexadecanoyl-CoA <=> 3-Oxopalmitoyl-CoA. (S)-3-Hydroxyhexadecanoyl-CoA + NAD+ <=> 3-Oxopalmitoyl-CoA + NADH + H+ (R04737, EC 1.1.1.35). Catalysed by 3-hydroxyacyl-CoA dehydrogenase / enoyl-CoA hydratase / 3-hydroxybutyryl-CoA epimerase / enoyl-CoA isomerase: MT1_2951; 3-hydroxyacyl-CoA dehydrogenase: MT1_0436.
(4) 3-Oxopalmitoyl-CoA <=> Tetradecanoyl-CoA + Acetyl-CoA. Tetradecanoyl-CoA + Acetyl-CoA <=> CoA + 3-Oxopalmitoyl-CoA (R03991, EC 2.3.1.16). Catalysed by acetyl-CoA acyltransferase: MT1_2859, MT1_2950.
(5) Tetradecanoyl-CoA => trans-Tetradec-2-enoyl-CoA. Tetradecanoyl-CoA + FAD <=> trans-Tetradec-2-enoyl-CoA + FADH2 (R03990, EC 1.3.8.7, 1.3.99.-). Catalysed by acyl-CoA dehydrogenase: MT1_1618, MT1_2616, MT1_3924; acyl-CoA dehydrogenase: MT1_2846.
(6) trans-Tetradec-2-enoyl-CoA <=> (S)-3-Hydroxytetradecanoyl-CoA. (S)-3-Hydroxytetradecanoyl-CoA <=> trans-Tetradec-2-enoyl-CoA + H2O (R04740, EC 4.2.1.17). Catalysed by 3-hydroxyacyl-CoA dehydrogenase / enoyl-CoA hydratase / 3-hydroxybutyryl-CoA epimerase / enoyl-CoA isomerase: MT1_2951.
(7) (S)-3-Hydroxytetradecanoyl-CoA <=> 3-Oxotetradecanoyl-CoA. (S)-3-Hydroxytetradecanoyl-CoA + NAD+ <=> 3-Oxotetradecanoyl-CoA + NADH (R04739, EC 1.1.1.35). Catalysed by 3-hydroxyacyl-CoA dehydrogenase / enoyl-CoA hydratase / 3-hydroxybutyryl-CoA epimerase / enoyl-CoA isomerase: MT1_2951; 3-hydroxyacyl-CoA dehydrogenase: MT1_0436.
(8) 3-Oxotetradecanoyl-CoA <=> Lauroyl-CoA + Acetyl-CoA. Lauroyl-CoA + Acetyl-CoA <=> CoA + 3-Oxotetradecanoyl-CoA (R03858, EC 2.3.1.16). Catalysed by acetyl-CoA acyltransferase: MT1_2859, MT1_2950.
(9) Lauroyl-CoA => 2-trans-Dodecenoyl-CoA. Lauroyl-CoA + FAD <=> 2-trans-Dodecenoyl-CoA + FADH2 (R03857, EC 1.3.8.7, 1.3.99.-). Catalysed by acyl-CoA dehydrogenase: MT1_1618, MT1_2616, MT1_3924; acyl-CoA dehydrogenase: MT1_2846.
(10) 2-trans-Dodecenoyl-CoA <=> (S)-3-Hydroxydodecanoyl-CoA. (S)-3-Hydroxydodecanoyl-CoA <=> 2-trans-Dodecenoyl-CoA + H2O (R04170, EC 4.2.1.17). Catalysed by 3-hydroxyacyl-CoA dehydrogenase / enoyl-CoA hydratase / 3-hydroxybutyryl-CoA epimerase / enoyl-CoA isomerase: MT1_2951.
(11) (S)-3-Hydroxydodecanoyl-CoA <=> 3-Oxododecanoyl-CoA. (S)-3-Hydroxydodecanoyl-CoA + NAD+ <=> 3-Oxododecanoyl-CoA + NADH + H+ (R04741, EC 1.1.1.35). Catalysed by 3-hydroxyacyl-CoA dehydrogenase / enoyl-CoA hydratase / 3-hydroxybutyryl-CoA epimerase / enoyl-CoA isomerase: MT1_2951; 3-hydroxyacyl-CoA dehydrogenase: MT1_0436.
(12) 3-Oxododecanoyl-CoA <=> Decanoyl-CoA + Acetyl-CoA. Decanoyl-CoA + Acetyl-CoA <=> CoA + 3-Oxododecanoyl-CoA (R04742, EC 2.3.1.16). Catalysed by acetyl-CoA acyltransferase: MT1_2859, MT1_2950.
(13) Decanoyl-CoA => trans-Dec-2-enoyl-CoA. Decanoyl-CoA + FAD <=> trans-Dec-2-enoyl-CoA + FADH2 (R04754, EC 1.3.8.7, 1.3.99.-). Catalysed by acyl-CoA dehydrogenase: MT1_1618, MT1_2616, MT1_3924; acyl-CoA dehydrogenase: MT1_2846.
(14) trans-Dec-2-enoyl-CoA <=> (S)-Hydroxydecanoyl-CoA. (S)-Hydroxydecanoyl-CoA <=> trans-Dec-2-enoyl-CoA + H2O (R04744, EC 4.2.1.17). Catalysed by 3-hydroxyacyl-CoA dehydrogenase / enoyl-CoA hydratase / 3-hydroxybutyryl-CoA epimerase / enoyl-CoA isomerase: MT1_2951.
(15) (S)-Hydroxydecanoyl-CoA <=> 3-Oxodecanoyl-CoA. (S)-Hydroxydecanoyl-CoA + NAD+ <=> 3-Oxodecanoyl-CoA + NADH + H+ (R04743, EC 1.1.1.35). Catalysed by 3-hydroxyacyl-CoA dehydrogenase: MT1_0436.
(16) 3-Oxodecanoyl-CoA <=> Octanoyl-CoA + Acetyl-CoA. Octanoyl-CoA + Acetyl-CoA <=> CoA + 3-Oxodecanoyl-CoA (R03778, EC 2.3.1.16). Catalysed by acetyl-CoA acyltransferase: MT1_2859, MT1_2950.
(17) Octanoyl-CoA => trans-Oct-2-enoyl-CoA. Octanoyl-CoA + FAD <=> trans-Oct-2-enoyl-CoA + FADH2 (R03777, EC 1.3.8.7, 1.3.99.-). Catalysed by acyl-CoA dehydrogenase: MT1_1618, MT1_2616, MT1_3924; acyl-CoA dehydrogenase: MT1_2846.
(18) trans-Oct-2-enoyl-CoA <=> (S)-3-Hydroxyoctanoyl-CoA. (S)-3-Hydroxyoctanoyl-CoA <=> trans-Oct-2-enoyl-CoA + H2O (R04746, EC 4.2.1.17). Catalysed by 3-hydroxyacyl-CoA dehydrogenase / enoyl-CoA hydratase / 3-hydroxybutyryl-CoA epimerase / enoyl-CoA isomerase: MT1_2951.
(19) (S)-3-Hydroxyoctanoyl-CoA <=> 3-Oxooctanoyl-CoA. (S)-3-Hydroxyoctanoyl-CoA + NAD+ <=> 3-Oxooctanoyl-CoA + NADH + H+ (R04745, EC 1.1.1.35). Catalysed by 3-hydroxyacyl-CoA dehydrogenase / enoyl-CoA hydratase / 3-hydroxybutyryl-CoA epimerase / enoyl-CoA isomerase: MT1_2951; 3-hydroxyacyl-CoA dehydrogenase: MT1_0436.
(20) 3-Oxooctanoyl-CoA <=> Hexanoyl-CoA + Acetyl-CoA. Hexanoyl-CoA + Acetyl-CoA <=> CoA + 3-Oxooctanoyl-CoA (R04747, EC 2.3.1.16). Catalysed by acetyl-CoA acyltransferase: MT1_2859, MT1_2950.
(21) Hexanoyl-CoA => trans-Hex-2-enoyl-CoA. Hexanoyl-CoA + FAD <=> trans-Hex-2-enoyl-CoA + FADH2 (R04751, EC 1.3.8.1, 1.3.8.7, 1.3.99.-). Catalysed by butyryl-CoA dehydrogenase: MT1_2271; acyl-CoA dehydrogenase: MT1_1618, MT1_2616, MT1_3924; acyl-CoA dehydrogenase: MT1_2846.
(22) trans-Hex-2-enoyl-CoA <=> (S)-Hydroxyhexanoyl-CoA. (S)-Hydroxyhexanoyl-CoA <=> trans-Hex-2-enoyl-CoA + H2O (R04749, EC 4.2.1.17). Catalysed by 3-hydroxyacyl-CoA dehydrogenase / enoyl-CoA hydratase / 3-hydroxybutyryl-CoA epimerase / enoyl-CoA isomerase: MT1_2951.
(23) (S)-Hydroxyhexanoyl-CoA <=> 3-Oxohexanoyl-CoA. (S)-Hydroxyhexanoyl-CoA + NAD+ <=> 3-Oxohexanoyl-CoA + NADH + H+ (R04748, EC 1.1.1.35). Catalysed by 3-hydroxyacyl-CoA dehydrogenase / enoyl-CoA hydratase / 3-hydroxybutyryl-CoA epimerase / enoyl-CoA isomerase: MT1_2951; 3-hydroxyacyl-CoA dehydrogenase: MT1_0436.
(24) 3-Oxohexanoyl-CoA <=> Butanoyl-CoA + Acetyl-CoA. Acetyl-CoA + Butanoyl-CoA <=> CoA + 3-Oxohexanoyl-CoA (R01177, EC 2.3.1.16, 2.3.1.9). Catalysed by acetyl-CoA C-acetyltransferase: MT1_2162, MT1_2220, MT1_2270, MT1_3680; acetyl-CoA acyltransferase: MT1_2859, MT1_2950.
(25) Butanoyl-CoA <=> Crotonoyl-CoA. Butanoyl-CoA + FAD <=> FADH2 + Crotonoyl-CoA (R01175, EC 1.3.8.1, 1.3.8.7, 1.3.99.-). Catalysed by butyryl-CoA dehydrogenase: MT1_2271; acyl-CoA dehydrogenase: MT1_1618, MT1_2616, MT1_3924; acyl-CoA dehydrogenase: MT1_2846.
(26) Crotonoyl-CoA <=> (S)-3-Hydroxybutanoyl-CoA. (S)-3-Hydroxybutanoyl-CoA <=> Crotonoyl-CoA + H2O (R03026, EC 4.2.1.17). Catalysed by 3-hydroxyacyl-CoA dehydrogenase / enoyl-CoA hydratase / 3-hydroxybutyryl-CoA epimerase / enoyl-CoA isomerase: MT1_2951.
(27) (S)-3-Hydroxybutanoyl-CoA <=> Acetoacetyl-CoA. (S)-3-Hydroxybutanoyl-CoA + NAD+ <=> Acetoacetyl-CoA + NADH + H+ (R01975, EC 1.1.1.35). Catalysed by 3-hydroxyacyl-CoA dehydrogenase / enoyl-CoA hydratase / 3-hydroxybutyryl-CoA epimerase / enoyl-CoA isomerase: MT1_2951; 3-hydroxyacyl-CoA dehydrogenase: MT1_0436.
(28) Acetoacetyl-CoA <=> Acetyl-CoA. 2 Acetyl-CoA <=> CoA + Acetoacetyl-CoA (R00238, EC 2.3.1.16, 2.3.1.9). Catalysed by acetyl-CoA C-acetyltransferase: MT1_2162, MT1_2220, MT1_2270, MT1_3680; acetyl-CoA acyltransferase: MT1_2859, MT1_2950.

## Fatty acid biosynthesis, initiation (module M00082, partly present)
(1) Acetyl-CoA => Malonyl-CoA. ATP + Acetyl-CoA + HCO3- <=> ADP + Orthophosphate + Malonyl-CoA (R00742, EC 6.4.1.2). Catalysed by acetyl-CoA carboxylase, biotin carboxylase subunit: MT1_1327; acetyl-CoA carboxylase carboxyl transferase subunit alpha: MT1_3327; acetyl-CoA carboxylase carboxyl transferase subunit beta: MT1_1936; acetyl-CoA carboxylase biotin carboxyl carrier protein: MT1_1328.
(2) Malonyl-CoA => Malonyl-[acyl-carrier protein]. Malonyl-CoA + Acyl-carrier protein <=> CoA + Malonyl-[acyl-carrier protein] (R01626, EC 2.3.1.39). Catalysed by [acyl-carrier-protein] S-malonyltransferase: MT1_3235.
(3) From the substrate of step 1: Acetyl-CoA => Acetyl-[acyl-carrier protein]. Reaction R01624. No gene is listed for this step.
(4) Acetyl-[acyl-carrier protein] + Malonyl-[acyl-carrier protein] => Acetoacetyl-[acp]. Reaction R04355 (MT1_2035, MT1_4216, MT1_3232, MT1_4219), as in step 1 of module M00083.

## Further reactions
- Hexadecanoic acid => Palmitoyl-CoA. ATP + Hexadecanoic acid + CoA <=> AMP + Palmitoyl-CoA + Diphosphate (R01280, EC 6.2.1.3). Catalysed by long-chain-fatty-acid---CoA ligase: MT1_1488, MT1_1489.
- Hexadecanoyl-[acp] => 3-Oxostearoyl-[acp]. Hexadecanoyl-[acp] + Malonyl-[acyl-carrier protein] <=> 3-Oxostearoyl-[acp] + Acyl-carrier protein + CO2 (R07762, EC 2.3.1.179, 2.3.1.41). Catalysed by 3-oxoacyl-[acyl-carrier-protein] synthase I: MT1_2035, MT1_4216; 3-oxoacyl-[acyl-carrier-protein] synthase II: MT1_3232, MT1_4219.
- 3-Oxostearoyl-[acp] => (3R)-3-Hydroxyoctadecanoyl-[acyl-carrier protein]. 3-Oxostearoyl-[acp] + NADPH + H+ <=> (3R)-3-Hydroxyoctadecanoyl-[acyl-carrier protein] + NADP+ (R07763, EC 1.1.1.100). Catalysed by 3-oxoacyl-[acyl-carrier protein] reductase: MT1_1413, MT1_2309, MT1_3003, MT1_3234, MT1_4218.
- (3R)-3-Hydroxyoctadecanoyl-[acyl-carrier protein] => (2E)-Octadecenoyl-[acp]. (3R)-3-Hydroxyoctadecanoyl-[acyl-carrier protein] <=> (2E)-Octadecenoyl-[acp] + H2O (R07764, EC 2.3.1.-, 4.2.1.-). Catalysed by 3-hydroxyacyl-[acyl-carrier-protein] dehydratase: MT1_3332.
- (2E)-Octadecenoyl-[acp] => Octadecanoyl-[acyl-carrier protein]. (2E)-Octadecenoyl-[acp] + NADH + H+ <=> Octadecanoyl-[acyl-carrier protein] + NAD+ (R07765, EC 1.3.1.9). Catalysed by enoyl-[acyl-carrier protein] reductase I: MT1_2588.
- Links Stearoyl-CoA and Oleoyl-CoA. Stearoyl-CoA + 2 Ferrocytochrome b5 + Oxygen + 2 H+ <=> Oleoyl-CoA + 2 Ferricytochrome b5 + 2 H2O (R02222, EC 1.14.19.1). Catalysed by stearoyl-CoA desaturase (Delta-9 desaturase): MT1_0460.

## Modules complete in this genome
- beta-Oxidation, acyl-CoA synthesis (M00086)
- Fatty acid biosynthesis, elongation (M00083)
- beta-Oxidation (M00087)
